Cardiolipin Biosynthesis CL(a-13:0/18:2(9Z,11Z)/a-21:0/a-21:0) (SMP0043397, PW044301)

Organism: Homo sapiens
Category: Disease

Description
Cardiolipin (CL) is an important component of the inner mitochondrial membrane where it constitutes about 20% of the total lipid composition. It is essential for the optimal function of numerous enzymes that are involved in mitochondrial energy metabolism. (Wikipedia) Cardiolipin biosynthesis occurs mainly in the mitochondria, but there also exists an alternative synthesis route for CDP-diacylglycerol that takes place in the endoplasmic reticulum. This second route may supplement this pathway. All membrane-localized enzymes are coloured dark green in the image. First, dihydroxyacetone phosphate (or glycerone phosphate) from glycolysis is used by the cytosolic enzyme glycerol-3-phosphate dehydrogenase [NAD(+)] to synthesize sn-glycerol 3-phosphate. Second, the mitochondrial outer membrane enzyme glycerol-3-phosphate acyltransferase esterifies an acyl-group to the sn-1 position of sn-glycerol 3-phosphate to form 1-acyl-sn-glycerol 3-phosphate (lysophosphatidic acid or LPA). Third, the enzyme 1-acyl-sn-glycerol-3-phosphate acyltransferase converts LPA into phosphatidic acid (PA or 1,2-diacyl-sn-glycerol 3-phosphate) by esterifying an acyl-group to the sn-2 position of the glycerol backbone. PA is then transferred to the inner mitochondrial membrane to continue cardiolipin synthesis. Fourth, magnesium-dependent phosphatidate cytidylyltransferase catalyzes the conversion of PA into CDP-diacylglycerol. Fifth, CDP-diacylglycerol--glycerol-3-phosphate 3-phosphatidyltransferase synthesizes phosphatidylglycerophosphate (PGP). Sixth, phosphatidylglycerophosphatase and protein-tyrosine phosphatase dephosphorylates PGP to form phosphatidylglycerol (PG). Last, cardiolipin synthase catalyzes the synthesis of cardiolipin by transferring a phosphatidyl group from a second CDP-diacylglycerol to PG. It requires a divalent metal cation cofactor. Newly synthesized cardiolipins undergo remodeling, a process carried out by the enzyme tafazzin. A mutated tafazzin gene disrupts this post-synthetic remodeling and causes Barth syndrome (BTHS), an X-linked human disease (PMID: 16973164). BTHS patients seem to lack acyl specificity and consequently, many potential cardiolipin species can exist (PMID: 16226238).

Reactions
1. NADH + Dihydroxyacetone phosphate + Hydrogen Ion => NAD + Glycerol 3-phosphate; enzyme: Glycerol-3-phosphate dehydrogenase [NAD(+)], cytoplasmic (GPD1)
2. Anteisotridecanoyl-CoA + Glycerol 3-phosphate => Coenzyme A + LPA(a-13:0/0:0); enzyme: Glycerol-3-phosphate acyltransferase 1, mitochondrial (GPAM)
3. LPA(a-13:0/0:0) + (9Z,11Z)-Octadecadienoyl-CoA => Coenzyme A + PA(a-13:0/18:2(9Z,11Z)); enzyme: 1-acyl-sn-glycerol-3-phosphate acyltransferase epsilon (AGPAT5)
4. Cytidine triphosphate + PA(a-13:0/18:2(9Z,11Z)) => CDP-DG(a-13:0/18:2(9Z,11Z)) + Pyrophosphate; enzyme: Phosphatidate cytidylyltransferase 2 (CDS2); EC 2.7.7.41
5. CDP-DG(a-13:0/18:2(9Z,11Z)) + Glycerol 3-phosphate => Cytidine monophosphate + PGP(a-13:0/18:2(9Z,11Z)); enzyme: CDP-diacylglycerol--glycerol-3-phosphate 3-phosphatidyltransferase, mitochondrial (PGS1); EC 2.7.8.5
6. Water + PGP(a-13:0/18:2(9Z,11Z)) => PG(a-13:0/18:2(9Z,11Z)) + Phosphate; enzyme: Phosphatidylglycerophosphatase and protein-tyrosine phosphatase 1 (PTPMT1)
7. PG(a-13:0/18:2(9Z,11Z)) + CDP-DG(a-21:0/a-21:0) => Cytidine monophosphate + CL(a-13:0/18:2(9Z,11Z)/a-21:0/a-21:0); enzyme: Cardiolipin synthase (CRLS1)

Linked pathways
Glycolysis via Dihydroxyacetone phosphate

Proteins
Phosphatidate cytidylyltransferase 2 (CDS2, O95674); Cardiolipin synthase (CRLS1, Q9UJA2); CDP-diacylglycerol--glycerol-3-phosphate 3-phosphatidyltransferase, mitochondrial (PGS1, Q32NB8); Glycerol-3-phosphate acyltransferase 1, mitochondrial (GPAM, Q9HCL2); Glycerol-3-phosphate dehydrogenase [NAD(+)], cytoplasmic (GPD1, P21695); Phosphatidylglycerophosphatase and protein-tyrosine phosphatase 1 (PTPMT1, Q8WUK0); 1-acyl-sn-glycerol-3-phosphate acyltransferase epsilon (AGPAT5, Q9NUQ2)

Metabolites
(9Z,11Z)-Octadecadienoyl-CoA; Anteisotridecanoyl-CoA; CDP-DG(a-13:0/18:2(9Z,11Z)); CDP-DG(a-21:0/a-21:0); CL(a-13:0/18:2(9Z,11Z)/a-21:0/a-21:0); Coenzyme A; Cytidine monophosphate; Cytidine triphosphate; Dihydroxyacetone phosphate; Glycerol 3-phosphate; Hydrogen Ion; LPA(a-13:0/0:0); NAD; NADH; PA(a-13:0/18:2(9Z,11Z)); PG(a-13:0/18:2(9Z,11Z)); PGP(a-13:0/18:2(9Z,11Z)); Phosphate; Pyrophosphate; Water

References
PMID 16678169, PMID 21173190, PMID 22409430, PMID 18238778, PMID 16460752, PMID 24549054, PMID 7772607, PMID 14702039, PMID 17974005